AGORA 1.03 Bacteroides sp. 1_1_6: Biotin metabolism
Organism: Bacteroides sp. 1_1_6
17 reactions and 11 genes.

1. 8-amino-7-oxononanoate synthase (AOXSr), EC 2.3.1.47
   L-alanine + H+ + Pimeloyl-CoA ⇌ 8-Amino-7-oxononanoate + CO2 + CoA  (cytosol)
   Genes: 469586.3.peg.4485 or 469586.3.peg.609

2. adenosylmethionine-8-amino-7-oxononanoate transaminase (AMAOTr), EC 2.6.1.62
   8-Amino-7-oxononanoate + S-Adenosyl-L-methionine ⇌ S-Adenosyl-4-methylthio-2-oxobutanoate + 7,8-Diaminononanoate  (cytosol)
   Genes: 469586.3.peg.4484

3. dethiobiotin synthase (DBTS), EC 6.3.3.3
   ATP + CO2 + 7,8-Diaminononanoate → ADP + Dethiobiotin + 3 H+ + phosphate  (cytosol)
   Genes: 469586.3.peg.4488

4. Biotin synthase (BTS4), EC 2.8.1.6
   S-Adenosyl-L-methionine + Dethiobiotin + Sulfur → Biotin + 5-Deoxyadenosine + H+ + L-methionine  (cytosol)
   Genes: 469586.3.peg.4484

5. 8-amino-7-oxononanoate synthase (pimeloyl-ACP) (AOXSr2), EC 2.3.1.47
   L-alanine + H+ + Pimeloyl-ACP ⇌ 8-Amino-7-oxononanoate + acyl carrier protein + CO2  (cytosol)
   Genes: 469586.3.peg.4485 or 469586.3.peg.609

6. biotin-[acetyl-CoA-carboxylase] ligase, irreversible (BACCLi)
   Biotinyl-5-AMP + Diphosphate → ATP + Biotin + H+  (cytosol)
   Genes: 469586.3.peg.4290

7. biotin-carboxyl-carrier-protein:carbon-dioxide ligase (ADP-forming) (BTNCLi)
   Holocarboxylase (biotin covalent bound to Lys residue of apoC) + ATP + Bicarbonate → ADP + Carboxybiotin-carboxyl-carrier protein + H+ + phosphate  (cytosol)
   Genes: (469586.3.peg.3068 and 469586.3.peg.3069 and 469586.3.peg.4290) or (469586.3.peg.4290 and 469586.3.peg.4490 and 469586.3.peg.4491)

8. Malonyl-CoA methyltransferase BioC (MALCOAMT)
   S-Adenosyl-L-methionine + Malonyl-CoA → S-Adenosyl-L-homocysteine + Malonyl-CoA methyl ester  (cytosol)

9. Malonyl-CoA condensation catalyzed by FabH (MALCOACD)
   H+ + Malonyl-[acyl-carrier protein] + Malonyl-CoA methyl ester → 3-ketoglutaryl-ACP methyl ester + CO2 + CoA  (cytosol)
   Genes: 469586.3.peg.4487

10. 3-ketoacyl-ACP-reductase (FabG) (3OAACPR1)
   3-ketoglutaryl-ACP methyl ester + H+ + NADPH → 3-hydroxyglutaryl-ACP methyl ester + NADP+  (cytosol)
   Genes: 469586.3.peg.4487

11. 3-hydroxyacyl-ACP-dehydratase (FabZ) (3HACPR1)
   3-hydroxyglutaryl-ACP methyl ester → Enoylglutaryl-ACP methyl ester + H2O  (cytosol)
   Genes: 469586.3.peg.4487

12. Enoyl-ACP-reductase (FabI) (EACPR1)
   Enoylglutaryl-ACP methyl ester + H+ + NADPH → Glutaryl-ACP methyl ester + NADP+  (cytosol)
   Genes: 469586.3.peg.4487

13. Glutaryl-ACP condensation catalyzed by FabB or FabF (GACPCD)
   Glutaryl-ACP methyl ester + H+ + Malonyl-[acyl-carrier protein] → 3-ketopimeloyl-ACP methyl ester + acyl carrier protein + CO2  (cytosol)
   Genes: 469586.3.peg.4487

14. 3-ketoacyl-ACP-reductase (FabG) (3OAACPR2)
   3-ketopimeloyl-ACP methyl ester + H+ + NADPH → 3-hydroxypimeloyl-ACP methyl ester + NADP+  (cytosol)
   Genes: 469586.3.peg.4487

15. 3-hydroxyacyl-ACP-dehydratase (FabZ) (3HACPR2)
   3-hydroxypimeloyl-ACP methyl ester → Enoylpimeloyl-ACP methyl ester + H2O  (cytosol)
   Genes: 469586.3.peg.4487

16. Enoyl-ACP-reductase (FabI) (EACPR2)
   Enoylpimeloyl-ACP methyl ester + H+ + NADPH → NADP+ + Pimeloyl-ACP methyl ester  (cytosol)
   Genes: 469586.3.peg.4487

17. Cleavage of ester from pimeloyl-ACP methyl ester (BioH) (PMACPME)
   H2O + Pimeloyl-ACP methyl ester → H+ + methanol + Pimeloyl-ACP  (cytosol)
   Genes: 469586.3.peg.4486